One subsystem of AGORA 1.03 Aerococcus viridans ATCC 11563, a genome-scale metabolic model of Aerococcus viridans ATCC 11563: 15 reactions and 19 genes.

1. aldehyde dehydrogenase (aminoacetaldehyde, nad[c])
   Aminoacetaldehyde + H2O + NAD+ <-> Glycine + 2 H+ + NADH  (cytosol)
   Genes: g.2789.peg.1628

2. acetaldehyde dehydrogenase (acetylating), EC 1.2.1.10
   acetaldehyde + CoA + NAD+ <-> Acetyl-CoA + H+ + NADH  (cytosol)
   Genes: g.2789.peg.1252

3. Acetyl-CoA:carbon-dioxide ligase (ADP-forming)
   Acetyl-CoA + Carboxybiotin-carboxyl-carrier protein -> Holocarboxylase (biotin covalent bound to Lys residue of apoC) + Malonyl-CoA  (cytosol)
   Genes: g.2789.peg.301 and g.2789.peg.729

4. phosphotransacetylase, EC 2.3.1.8
   Acetyl-CoA + phosphate <-> Acetyl phosphate + CoA  (cytosol)
   Genes: g.2789.peg.128

5. acetate kinase, EC 2.7.2.1, 2.7.2.15
   acetate + ATP <-> Acetyl phosphate + ADP  (cytosol)
   Genes: g.2789.peg.1529

6. alcohol dehydrogenase (glycerol), EC 1.1.1.21, 1.1.1.72
   D-Glyceraldehyde + H+ + NADH <-> Glycerol + NAD+  (cytosol)
   Genes: g.2789.peg.1252 or g.2789.peg.129

7. Dihydroxyacetone phosphotransferase, EC 2.7.1.121
   glycerone + Phosphoenolpyruvate -> Dihydroxyacetone phosphate + pyruvate  (cytosol)
   Genes: g.2789.peg.1541 or g.2789.peg.1469

8. Methylglyoxal Synthase, EC 4.2.3.3
   Dihydroxyacetone phosphate -> methylglyoxal + phosphate  (cytosol)
   Genes: g.2789.peg.1704

9. Lactoylglutathione Lyase, EC 4.4.1.5
   Reduced glutathione + methylglyoxal -> (R)-S-lactoylglutathionate(1-)  (cytosol)
   Genes: g.2789.peg.524 or g.2789.peg.741

10. Hydroxyacylglutathione Hydrolase, EC 3.1.2.6
   H2O + (R)-S-lactoylglutathionate(1-) -> Reduced glutathione + H+ + (R)-lactate  (cytosol)
   Genes: g.2789.peg.1222 or g.2789.peg.35

11. L-Lactate dehydrogenase, reversible
   2 Ferricytochrome c + (S)-lactate <-> 2 Ferrocytochrome C + 2 H+ + pyruvate  (cytosol)
   Genes: g.2789.peg.1435 or g.2789.peg.440

12. pyruvate formate lyase, EC 2.3.1.54
   CoA + pyruvate -> Acetyl-CoA + Formate  (cytosol)
   Genes: g.2789.peg.1426 or g.2789.peg.1018

13. pyruvate oxidase
   H+ + O2 + phosphate + pyruvate -> Acetyl phosphate + CO2 + Hydrogen peroxide  (cytosol)
   Genes: g.2789.peg.452

14. L-Lactate dehydrogenase (ubiquinone), EC 1.1.2.3
   (S)-lactate + Ubiquinone-8 -> pyruvate + Ubiquinol-8  (cytosol)
   Genes: g.2789.peg.1435 or g.2789.peg.440

15. L-Lactate dehydrogenase (menaquinone), EC 1.1.2.3
   (S)-lactate + Menaquinone 8 -> Menaquinol 8 + pyruvate  (cytosol)
   Genes: g.2789.peg.440 or g.2789.peg.1435

Genes: g.2789.peg.1628, g.2789.peg.1252, g.2789.peg.301, g.2789.peg.729, g.2789.peg.1529, g.2789.peg.129, g.2789.peg.1541, g.2789.peg.1469, g.2789.peg.1222, g.2789.peg.35, g.2789.peg.524, g.2789.peg.741, g.2789.peg.1435, g.2789.peg.440, g.2789.peg.1704, g.2789.peg.1426, g.2789.peg.1018, g.2789.peg.128, g.2789.peg.452

Subsystem: Pyruvate metabolism